jasmonic acid biosynthesis in Isoalcanivorax pacificus
Subsystem of Alcanivorax-pacificus (paromita98/RECONSTRUCTION-OF-GENOME-SCALE-METABOLIC-MODEL), a genome-scale metabolic model of Isoalcanivorax pacificus. It holds 26 reactions and 3 genes.

- CoA + 3-Oxoadipyl-CoA => Acetyl-CoA + Succinyl-CoA in the cytosol. Succinyl-CoA:acetyl-CoA C-acyltransferase (EC 2.3.1.16), no gene assigned.
- Acetyl-CoA + Propionyl-CoA <=> CoA + 2-Methylacetoacetyl-CoA in the cytosol. acetyl-CoA:propanoyl-CoA 2-C-acetyltransferase (EC 2.3.1.16), no gene assigned.
- Acetyl-CoA + Butyryl-CoA <=> CoA + 3-Oxohexanoyl-CoA in the cytosol. butanoyl-CoA:acetyl-CoA C-butanoyltransferase (EC 2.3.1.16), no gene assigned.
- Acetyl-CoA + Octanoyl-CoA <=> CoA + 3-Oxodecanoyl-CoA in the cytosol. Octanoyl-CoA:acetyl-CoA C-acyltransferase (EC 2.3.1.16), no gene assigned.
- Acetyl-CoA + Myristoyl-CoA <=> CoA + 3-Oxopalmitoyl-CoA in the cytosol. myristoyl-CoA:acetylCoA C-myristoyltransferase (EC 2.3.1.16), no gene assigned.
- Acetyl-CoA + Decanoyl-CoA <=> CoA + 3-Oxododecanoyl-CoA in the cytosol. Decanoyl-CoA:acetyl-CoA C-acyltransferase (EC 2.3.1.16), no gene assigned.
- Acetyl-CoA + Hexanoyl-CoA <=> CoA + 3-Oxooctanoyl-CoA in the cytosol. Hexanoyl-CoA:acetyl-CoA C-acyltransferase (EC 2.3.1.16), no gene assigned.
- CoA + Benzoyl acetyl-CoA <=> H+ + Acetyl-CoA + Benzoyl-CoA in the cytosol. rxn03796 (EC 2.3.1.16), no gene assigned.
- Acetyl-CoA + Acyl-CoA <=> CoA + 3-Oxoacyl-CoA in the cytosol. Acyl-CoA:acetyl-CoA C-acyltransferase (EC 2.3.1.16), no gene assigned.
- Acetyl-CoA + Lauroyl-CoA <=> CoA + 3-Oxotetradecanoyl-CoA in the cytosol. Lauroyl-CoA:acetyl-CoA C-acyltransferase (EC 2.3.1.16), no gene assigned.
- Acetyl-CoA + OPC6-CoA <=> CoA + 3-Oxo-OPC8-CoA in the cytosol. rxn07681 (EC 2.3.1.16), no gene assigned.
- Acetyl-CoA + OPC4-CoA <=> CoA + 3-Oxo-OPC6-CoA in the cytosol. rxn07685 (EC 2.3.1.16), no gene assigned.
- Acetyl-CoA + (+)-7-Isojasmonic acid CoA <=> CoA + 3-Oxo-OPC4-CoA in the cytosol. rxn07689 (EC 2.3.1.16), no gene assigned.
- Acetyl-CoA + (4Z,7Z,10Z,13Z,16Z,19Z)-Docosahexaenoyl-CoA <=> CoA + (6Z,9Z,12Z,15Z,18Z,21Z)-3-Oxotetracosahexa-6,9,12,15,18,21-enoyl-CoA in the cytosol. rxn07727 (EC 2.3.1.16), no gene assigned.
- Acetyl-CoA + (4Z,7Z,10Z,13Z,16Z)-Docosapentaenoyl-CoA <=> CoA + (6Z,9Z,12Z,15Z,18Z)-3-Oxotetracosapenta-6,9,12,15,18-enoyl-CoA in the cytosol. rxn07743 (EC 2.3.1.16), no gene assigned.
- CoA + 7-Methyl-3-oxo-6-octenoyl-CoA <=> Acetyl-CoA + 5-Methylhex-4-enoyl-CoA in the cytosol. 7-methyl-3-oxo-6-octenoyl-CoA:acetyl-CoA C-acyltransferase (EC 2.3.1.16), no gene assigned.
- CoA + 5-Methyl-3-oxo-4-hexenoyl-CoA <=> H+ + Acetyl-CoA + Dimethylacryloyl-CoA in the cytosol. 3-methylcrotonyl-CoA:acetyl-CoA C-acyltransferase (EC 2.3.1.16), no gene assigned.
- NADP + OPC-8:0 <=> H+ + NADPH + 12-OPDA in the cytosol. 8-[(1R,2R)-3-oxo-2-{(Z)-pent-2-enyl}cyclopentyl]octanoate:NADP+ 4-oxidoreductase (EC 1.3.1.42), encoded by NZ_CP004387_1_3331096_3330011.
- CoA + 3alpha,7alpha-Dihydroxy-5beta-24-oxocholestanoyl-CoA => Propionyl-CoA + Chenodeoxyglycocholoyl-CoA in the cytosol. acetyl-CoA C-acyltransferase, putative / 3-ketoacyl-CoA thiolase, putative (EC 2.3.1.16), no gene assigned.
- H2O + Acyl-CoA => 2 H+ + CoA + Carboxylic acid in the cytosol. Acyl-CoA hydrolase (EC 3.1.2.20), encoded by NZ_CP004387_1_2244972_2244166.
- CoA + 3-Oxostearoyl-CoA => H+ + Acetyl-CoA + Palmitoyl-CoA in the cytosol. 3-ketoacyl-CoA thiolase (EC 2.3.1.16), no gene assigned.
- O2 + Palmitoyl-CoA => H2O2 + (2E)-Hexadecenoyl-CoA in the cytosol. acyl-CoA oxidase (hexadecanoyl-CoA), peroxisomal (EC 1.3.3.6), encoded by NZ_CP004387_1_1620354_1621511.
- H+ + O2 + strcoa => H2O2 + (2E)-Octadecenoyl-CoA in the cytosol. acyl-CoA oxidase (octadecanoyl-CoA), peroxisomal (EC 1.3.3.6), encoded by NZ_CP004387_1_1620354_1621511.
- O2 + Myristoyl-CoA => H2O2 + (2E)-Tetradecenoyl-CoA in the cytosol. acyl-CoA oxidase (EC 1.3.3.6), encoded by NZ_CP004387_1_1620354_1621511.
- O2 + Lauroyl-CoA => H2O2 + (2E)-Dodecenoyl-CoA in the cytosol. acyl-CoA oxidase (dodecanoyl-CoA), peroxisomal (EC 1.3.3.6), encoded by NZ_CP004387_1_1620354_1621511.
- O2 + Decanoyl-CoA => H2O2 + (2E)-Decenoyl-CoA in the cytosol. acyl-CoA oxidase (decanoyl-CoA), peroxisomal (EC 1.3.3.6), encoded by NZ_CP004387_1_1620354_1621511.

Genes: NZ_CP004387_1_3331096_3330011, NZ_CP004387_1_2244972_2244166, NZ_CP004387_1_1620354_1621511